# Protein export - Gordonia sp. SMJS1
KEGG pathway gos03060
Organism: Gordonia sp. SMJS1 (Prokaryotes > Bacteria > Actinomycetota > Gordonia)
The steps and any description are KEGG's general ones. This genome's genes are matched to them by orthology.
Only part of this genome's gene assignments is listed here.
Class: Genetic Information Processing > Folding, sorting and degradation

[Genes]
ffs (QAD21_02040): signal recognition particle 4.5S RNA [K01983]
secA2 (QAD21_13865): preprotein translocase subunit SecA [K03070; EC 7.4.2.8]
secA (QAD21_17815): preprotein translocase subunit SecA [K03070; EC 7.4.2.8]
secE (QAD21_05085): preprotein translocase subunit SecE [K03073]
secF (QAD21_11105): preprotein translocase subunit SecF [K03074]
secG (QAD21_11430): preprotein translocase subunit SecG [K03075]
secY (QAD21_18050): preprotein translocase subunit SecY [K03076]
lepB (QAD21_10080): signal peptidase I [K03100; EC 3.4.21.89]
lspA (QAD21_12855): signal peptidase II [K03101; EC 3.4.23.36]
ffh (QAD21_10030): signal recognition particle subunit SRP54 [K03106; EC 3.6.5.4]
ftsY (QAD21_10010): fused signal recognition particle receptor [K03110]
tatA (QAD21_11905): sec-independent protein translocase protein TatA [K03116]
tatB (QAD21_08930): sec-independent protein translocase protein TatB [K03117]
tatC (QAD21_11910): sec-independent protein translocase protein TatC [K03118]
yajC (QAD21_11095): preprotein translocase subunit YajC [K03210]
yidC (QAD21_23755): YidC/Oxa1 family membrane protein insertase [K03217]
